A KEGG organism pathway
Organism: Corallococcus coralloides (Prokaryotes > Bacteria > Myxococcota > Corallococcus) (part 1 of 2)
Derived from the reference map by orthology, which does not show that the pathway is active here.

## Reaction sequence 1
Step 1: L-Glutamate => L-Glutamyl-tRNA(Glu). tRNA(Glu) + L-Glutamate + ATP <=> L-Glutamyl-tRNA(Glu) + Diphosphate + AMP (R05578, EC 6.1.1.17). Catalysed by glutamyl-tRNA synthetase: gltX1 (COCOR_01180), gltX (COCOR_05367).
Step 2: L-Glutamyl-tRNA(Glu) => (S)-4-Amino-5-oxopentanoate. L-Glutamyl-tRNA(Glu) + NADPH + H+ <=> (S)-4-Amino-5-oxopentanoate + tRNA(Glu) + NADP+ (R04109, EC 1.2.1.70). Catalysed by glutamyl-tRNA reductase: hemA (COCOR_05390).
Step 3: (S)-4-Amino-5-oxopentanoate => 5-Aminolevulinate. 5-Aminolevulinate <=> (S)-4-Amino-5-oxopentanoate (R02272, EC 5.4.3.8). Catalysed by glutamate-1-semialdehyde 2,1-aminomutase: hemL1 (COCOR_00673), hemL (COCOR_07616).
Step 4: 5-Aminolevulinate => Porphobilinogen. 2 5-Aminolevulinate <=> Porphobilinogen + 2 H2O (R00036, EC 4.2.1.24). Catalysed by porphobilinogen synthase: hemB (COCOR_03849).
Step 5: Porphobilinogen => Hydroxymethylbilane. 4 Porphobilinogen + H2O <=> Hydroxymethylbilane + 4 Ammonia (R00084, EC 2.5.1.61). Catalysed by hydroxymethylbilane synthase: hemC (COCOR_05389).
Step 6: Hydroxymethylbilane => Uroporphyrinogen III. Hydroxymethylbilane <=> Uroporphyrinogen III + H2O (R03165, EC 4.2.1.75). Catalysed by uroporphyrinogen-III synthase: hemD (COCOR_05388).
Step 7: Uroporphyrinogen III => Coproporphyrinogen III. Uroporphyrinogen III <=> Coproporphyrinogen III + 4 CO2 (R03197, EC 4.1.1.37). Catalysed by uroporphyrinogen decarboxylase: hemE (COCOR_02196).
Step 8: Coproporphyrinogen III => Protoporphyrinogen IX. Coproporphyrinogen III + Oxygen <=> Protoporphyrinogen IX + 2 CO2 + 2 H2O (R03220, EC 1.3.3.3). Catalysed by coproporphyrinogen III oxidase: hemF (COCOR_07351). Alternatively: Coproporphyrinogen III + 2 S-Adenosyl-L-methionine <=> Protoporphyrinogen IX + 2 CO2 + 2 L-Methionine + 2 5'-Deoxyadenosine (R06895, EC 1.3.98.3). Catalysed by oxygen-independent coproporphyrinogen III oxidase: hemN1 (COCOR_04167).
Step 9: Protoporphyrinogen IX => Protoporphyrin. Protoporphyrinogen IX + 3 Oxygen <=> Protoporphyrin + 3 Hydrogen peroxide (R03222, EC 1.3.3.4). Catalysed by protoporphyrinogen/coproporphyrinogen III oxidase: hemG (COCOR_01189).
Step 10: Protoporphyrin => Heme. Protoporphyrin + Fe2+ <=> Heme + 2 H+ (R00310, EC 4.98.1.1). Catalysed by protoporphyrin/coproporphyrin ferrochelatase: hemH (COCOR_01547).

## Reaction sequence 2
Step 1: L-Aspartate => Iminoaspartate. L-Aspartate + Oxygen <=> Iminoaspartate + Hydrogen peroxide (R00481, EC 1.4.3.16). Catalysed by L-aspartate oxidase: nadB (COCOR_04833).
Step 2: Iminoaspartate => Quinolinate. Quinolinate + 2 H2O + Orthophosphate <=> Iminoaspartate + Glycerone phosphate (R04292, EC 2.5.1.72). Catalysed by quinolinate synthase: nadA (COCOR_05445).
Step 3: Quinolinate => Nicotinate D-ribonucleotide. Nicotinate D-ribonucleotide + Diphosphate + CO2 <=> Quinolinate + 5-Phospho-alpha-D-ribose 1-diphosphate (R03348, EC 2.4.2.19). Catalysed by nicotinate-nucleotide pyrophosphorylase (carboxylating): nadC (COCOR_03320).
Step 4: Nicotinate D-ribonucleotide => Deamino-NAD+. ATP + Nicotinate D-ribonucleotide <=> Diphosphate + Deamino-NAD+ (R03005, EC 2.7.7.18). Catalysed by nicotinate-nucleotide adenylyltransferase: nadD (COCOR_03772).
Step 5: Deamino-NAD+ => NAD+. ATP + Deamino-NAD+ + Ammonia <=> AMP + Diphosphate + NAD+ (R00189, EC 6.3.1.5). Catalysed by NAD+ synthase: nadE (COCOR_05271). Alternatively: ATP + Deamino-NAD+ + L-Glutamine + H2O <=> AMP + Diphosphate + NAD+ + L-Glutamate (R00257, EC 6.3.5.1). Catalysed by NAD+ synthase (glutamine-hydrolysing): nadE1 (COCOR_07429).

## Reaction sequence 3
Step 1: UMP <=> UDP. ATP + UMP <=> ADP + UDP (R00158, EC 2.7.4.22). Catalysed by uridylate kinase: pyrH (COCOR_02225).
Step 2: UDP <=> UTP. ATP + UDP <=> ADP + UTP (R00156, EC 2.7.4.6). Catalysed by nucleoside-diphosphate kinase: ndk (COCOR_04497).
Step 3: UTP => CTP. ATP + UTP + Ammonia <=> ADP + Orthophosphate + CTP (R00571, EC 6.3.4.2). Catalysed by CTP synthase: pyrG (COCOR_01035). Alternatively: ATP + UTP + L-Glutamine + H2O <=> ADP + Orthophosphate + CTP + L-Glutamate (R00573, EC 6.3.4.2). Catalysed by CTP synthase: pyrG.
Step 4: CTP <=> CDP. ATP + CDP <=> ADP + CTP (R00570, EC 2.7.4.6). Catalysed by nucleoside-diphosphate kinase: ndk.

## Reaction sequence 4
Step 1: L-Valine <=> 3-Methyl-2-oxobutanoic acid. L-Valine + 2-Oxoglutarate <=> 3-Methyl-2-oxobutanoic acid + L-Glutamate (R01214, EC 2.6.1.42). Catalysed by branched-chain amino acid aminotransferase: ilvE (COCOR_05070).
Step 2: 3-Methyl-2-oxobutanoic acid => 2-Dehydropantoate. 5,10-Methylenetetrahydrofolate + 3-Methyl-2-oxobutanoic acid + H2O <=> Tetrahydrofolate + 2-Dehydropantoate (R01226, EC 2.1.2.11). Catalysed by 3-methyl-2-oxobutanoate hydroxymethyltransferase: panB (COCOR_06036).
Step 3: 2-Dehydropantoate => (R)-Pantoate. (R)-Pantoate + NADP+ <=> 2-Dehydropantoate + NADPH + H+ (R02472, EC 1.1.1.169). Catalysed by 2-dehydropantoate 2-reductase: panE (COCOR_03329), panE1 (COCOR_06586).
Step 4: New starting compound: L-Aspartate => beta-Alanine. L-Aspartate <=> beta-Alanine + CO2 (R00489, EC 4.1.1.11). Catalysed by aspartate 1-decarboxylase: panD (COCOR_07411).
Step 5: (R)-Pantoate + beta-Alanine => Pantothenate. ATP + (R)-Pantoate + beta-Alanine <=> AMP + Diphosphate + Pantothenate (R02473, EC 6.3.2.1). Catalysed by pantoate--beta-alanine ligase: panC (COCOR_06035).

## Reaction sequence 5
Step 1: Pantothenate => D-4'-Phosphopantothenate. ATP + Pantothenate <=> ADP + D-4'-Phosphopantothenate (R03018, EC 2.7.1.33). Catalysed by type I pantothenate kinase: coaA (COCOR_02772); type III pantothenate kinase: coaX (COCOR_03822).
Step 2: D-4'-Phosphopantothenate => (R)-4'-Phosphopantothenoyl-L-cysteine. CTP + D-4'-Phosphopantothenate + L-Cysteine <=> CMP + Diphosphate + (R)-4'-Phosphopantothenoyl-L-cysteine (R04231, EC 6.3.2.5). Catalysed by phosphopantothenoylcysteine decarboxylase / phosphopantothenate---cysteine ligase: coaBC (COCOR_03508).
Step 3: (R)-4'-Phosphopantothenoyl-L-cysteine => Pantetheine 4'-phosphate. (R)-4'-Phosphopantothenoyl-L-cysteine <=> Pantetheine 4'-phosphate + CO2 (R03269, EC 4.1.1.36). Catalysed by phosphopantothenoylcysteine decarboxylase / phosphopantothenate---cysteine ligase: coaBC.
Step 4: Pantetheine 4'-phosphate => Dephospho-CoA. ATP + Pantetheine 4'-phosphate <=> Diphosphate + Dephospho-CoA (R03035, EC 2.7.7.3). Catalysed by pantetheine-phosphate adenylyltransferase: coaD1 (COCOR_02213), coaD (COCOR_03252).
Step 5: Dephospho-CoA => CoA. ATP + Dephospho-CoA <=> ADP + CoA (R00130, EC 2.7.1.24). Catalysed by dephospho-CoA kinase: coaE (COCOR_05035).

## Reaction sequence 6
Step 1: Pimeloyl-[acyl-carrier protein] => 8-Amino-7-oxononanoate. Pimeloyl-[acyl-carrier protein] + L-Alanine <=> 8-Amino-7-oxononanoate + Acyl-carrier protein + CO2 (R10124, EC 2.3.1.47). Catalysed by 8-amino-7-oxononanoate synthase: bioF (COCOR_01166), bioF3 (COCOR_06824).
Step 2: New starting compound: Pimeloyl-CoA => 8-Amino-7-oxononanoate. Pimeloyl-CoA + L-Alanine <=> 8-Amino-7-oxononanoate + CoA + CO2 (R03210, EC 2.3.1.47). Catalysed by 8-amino-7-oxononanoate synthase: bioF, bioF3.
Step 3: 8-Amino-7-oxononanoate => 7,8-Diaminononanoate. S-Adenosyl-L-methionine + 8-Amino-7-oxononanoate <=> S-Adenosyl-4-methylthio-2-oxobutanoate + 7,8-Diaminononanoate (R03231, EC 2.6.1.62). Catalysed by adenosylmethionine---8-amino-7-oxononanoate aminotransferase: bioA (COCOR_07713).
Step 4: 7,8-Diaminononanoate => Dethiobiotin. ATP + 7,8-Diaminononanoate + CO2 <=> ADP + Orthophosphate + Dethiobiotin (R03182, EC 6.3.3.3). Catalysed by dethiobiotin synthetase: bioD (COCOR_01167).
Step 5: Dethiobiotin => Biotin. Dethiobiotin + Sulfur donor + 2 S-Adenosyl-L-methionine + 2 e- + 2 H+ <=> Biotin + 2 L-Methionine + 2 5'-Deoxyadenosine (R01078, EC 2.8.1.6). Catalysed by biotin synthase: bioB (COCOR_01165).

## Reaction sequence 7
Step 1: GTP => (8S)-3',8-Cyclo-7,8-dihydroguanosine 5'-triphosphate. GTP + S-Adenosyl-L-methionine + Reduced acceptor <=> (8S)-3',8-Cyclo-7,8-dihydroguanosine 5'-triphosphate + 5'-Deoxyadenosine + L-Methionine + Acceptor (R09394, EC 4.1.99.22). Catalysed by GTP 3',8-cyclase: moaA (COCOR_03703), moaA1 (COCOR_07740).
Step 2: (8S)-3',8-Cyclo-7,8-dihydroguanosine 5'-triphosphate => Precursor Z. (8S)-3',8-Cyclo-7,8-dihydroguanosine 5'-triphosphate + H2O <=> Precursor Z + Diphosphate (R11372, EC 4.6.1.17). Catalysed by cyclic pyranopterin monophosphate synthase: moaC (COCOR_01984).
Step 3: Precursor Z => Molybdopterin. Precursor Z + 2 Thiocarboxy-[sulfur-carrier protein] <=> Molybdopterin + 2 Sulfur-carrier protein (R09395, EC 2.8.1.12). Catalysed by MoaE-MoaD fusion protein: moaDE (COCOR_05526).
Step 4: Molybdopterin => Adenylated molybdopterin. ATP + Molybdopterin <=> Diphosphate + Adenylated molybdopterin (R09726, EC 2.7.7.75). Catalysed by molybdopterin adenylyltransferase: moaB (COCOR_05288).
Step 5: Adenylated molybdopterin => Molybdoenzyme molybdenum cofactor. Adenylated molybdopterin + Molybdate <=> Molybdoenzyme molybdenum cofactor + AMP + H2O (R09735, EC 2.10.1.1). Catalysed by molybdopterin molybdotransferase: moeA1 (COCOR_03732), moeA (COCOR_08029).

## Reaction sequence 8
Step 1: IMP => N6-(1,2-Dicarboxyethyl)-AMP. GTP + IMP + L-Aspartate <=> GDP + Orthophosphate + N6-(1,2-Dicarboxyethyl)-AMP (R01135, EC 6.3.4.4). Catalysed by adenylosuccinate synthase: purA (COCOR_05424).
Step 2: N6-(1,2-Dicarboxyethyl)-AMP => AMP. N6-(1,2-Dicarboxyethyl)-AMP <=> Fumarate + AMP (R01083, EC 4.3.2.2). Catalysed by adenylosuccinate lyase: purB (COCOR_06012).
Step 3: AMP => ADP. ATP + AMP <=> 2 ADP (R00127, EC 2.7.4.3). Catalysed by adenylate kinase: adk (COCOR_03064).
Step 4: ADP => ATP. ATP + NDP <=> ADP + Nucleoside triphosphate (R00331, EC 2.7.4.6). Catalysed by nucleoside-diphosphate kinase: ndk.

## Reaction sequence 9
Step 1: Tetrahydrofolate => 5,10-Methylenetetrahydrofolate. 5,10-Methylenetetrahydrofolate + Glycine + H2O <=> Tetrahydrofolate + L-Serine (R00945, EC 2.1.2.1). Catalysed by glycine hydroxymethyltransferase: glyA (COCOR_02630).
Step 2: 5,10-Methylenetetrahydrofolate <=> 5,10-Methenyltetrahydrofolate. 5,10-Methylenetetrahydrofolate + NADP+ <=> 5,10-Methenyltetrahydrofolate + NADPH (R01220, EC 1.5.1.5). Catalysed by methylenetetrahydrofolate dehydrogenase (NADP+) / methenyltetrahydrofolate cyclohydrolase: folD (COCOR_05017).
Step 3: 5,10-Methenyltetrahydrofolate <=> 10-Formyltetrahydrofolate. 5,10-Methenyltetrahydrofolate + H2O <=> 10-Formyltetrahydrofolate + H+ (R01655, EC 3.5.4.9). Catalysed by methylenetetrahydrofolate dehydrogenase (NADP+) / methenyltetrahydrofolate cyclohydrolase: folD.
Step 4: 10-Formyltetrahydrofolate => Tetrahydrofolate. Tetrahydrofolate + Formate + ATP <=> ADP + Orthophosphate + 10-Formyltetrahydrofolate (R00943, EC 6.3.4.3). Catalysed by formate--tetrahydrofolate ligase: fhs (COCOR_07856).

## Reaction sequence 10
Step 1: Octanoyl-[acp] => [Lipoyl-carrier protein E2]-N6-octanoyl-L-lysine. Octanoyl-[acp] + Lipoyl-carrier protein E2 <=> [Lipoyl-carrier protein E2]-N6-octanoyl-L-lysine + Acyl-carrier protein (R12427, EC 2.3.1.181). Catalysed by lipoyl(octanoyl) transferase: lipB (COCOR_03729).
Step 2: [Lipoyl-carrier protein E2]-N6-octanoyl-L-lysine => Enzyme N6-(dihydrolipoyl)lysine. [Lipoyl-carrier protein E2]-N6-octanoyl-L-lysine + [Fe-S] cluster scaffold protein carrying a [4Fe-4S]2+ cluster + 2 S-Adenosyl-L-methionine + 2 Reduced [2Fe-2S] ferredoxin + 8 H+ <=> Enzyme N6-(dihydrolipoyl)lysine + [Fe-S] cluster scaffold protein + 2 Hydrogen sulfide + 4 Fe2+ + 2 L-Methionine + 2 5'-Deoxyadenosine + 2 Oxidized [2Fe-2S] ferredoxin (R12423, EC 2.8.1.8). Catalysed by lipoyl synthase: lipA (COCOR_03726).
Step 3: From the substrate of step 1: Octanoyl-[acp] => [Glycine cleavage system H]-N6-octanoyl-L-lysine. Octanoyl-[acp] + Glycine cleavage system H <=> [Glycine cleavage system H]-N6-octanoyl-L-lysine + Acyl-carrier protein (R12428, EC 2.3.1.181). Catalysed by lipoyl(octanoyl) transferase: lipB.
Step 4: [Glycine cleavage system H]-N6-octanoyl-L-lysine => Dihydrolipoylprotein. [Glycine cleavage system H]-N6-octanoyl-L-lysine + [Fe-S] cluster scaffold protein carrying a [4Fe-4S]2+ cluster + 2 S-Adenosyl-L-methionine + 2 Reduced [2Fe-2S] ferredoxin + 8 H+ <=> Dihydrolipoylprotein + [Fe-S] cluster scaffold protein + 2 Hydrogen sulfide + 4 Fe2+ + 2 L-Methionine + 2 5'-Deoxyadenosine + 2 Oxidized [2Fe-2S] ferredoxin (R12424, EC 2.8.1.8). Catalysed by lipoyl synthase: lipA.

## Reaction sequence 11
Step 1: L-Glutamate => gamma-L-Glutamyl-L-cysteine. ATP + L-Glutamate + L-Cysteine <=> ADP + Orthophosphate + gamma-L-Glutamyl-L-cysteine (R00894, EC 6.3.2.2). Catalysed by glutamate---cysteine ligase: gshA (COCOR_06316).
Step 2: gamma-L-Glutamyl-L-cysteine => Glutathione. ATP + gamma-L-Glutamyl-L-cysteine + Glycine <=> ADP + Orthophosphate + Glutathione (R00497, EC 6.3.2.3). Catalysed by glutathione synthase: gshB (COCOR_00025).

## Reaction sequence 12 (genes listed for only part of it)
Step 1: GTP => 2,5-Diamino-6-(5-phospho-D-ribosylamino)pyrimidin-4(3H)-one. GTP + 4 H2O <=> Formate + 2,5-Diamino-6-(5-phospho-D-ribosylamino)pyrimidin-4(3H)-one + 2 Orthophosphate (R00425, EC 3.5.4.25). Catalysed by GTP cyclohydrolase II: ribA (COCOR_03731); 3,4-dihydroxy 2-butanone 4-phosphate synthase / GTP cyclohydrolase II: ribBA (COCOR_04689).
Step 2: 2,5-Diamino-6-(5-phospho-D-ribosylamino)pyrimidin-4(3H)-one => 5-Amino-6-(5'-phosphoribosylamino)uracil. 2,5-Diamino-6-(5-phospho-D-ribosylamino)pyrimidin-4(3H)-one + H2O <=> 5-Amino-6-(5'-phosphoribosylamino)uracil + Ammonia (R03459, EC 3.5.4.26). Catalysed by diaminohydroxyphosphoribosylaminopyrimidine deaminase / 5-amino-6-(5-phosphoribosylamino)uracil reductase: ribD (COCOR_02632).
Step 3: 5-Amino-6-(5'-phosphoribosylamino)uracil => 5-Amino-6-(5'-phospho-D-ribitylamino)uracil. 5-Amino-6-(5'-phospho-D-ribitylamino)uracil + NADP+ <=> 5-Amino-6-(5'-phosphoribosylamino)uracil + NADPH + H+ (R03458, EC 1.1.1.193). Catalysed by diaminohydroxyphosphoribosylaminopyrimidine deaminase / 5-amino-6-(5-phosphoribosylamino)uracil reductase: ribD.
Step 4: 5-Amino-6-(5'-phospho-D-ribitylamino)uracil => 5-Amino-6-(1-D-ribitylamino)uracil. Reaction R07280. No gene is listed for this step.
Step 5: New starting compound: D-Ribulose 5-phosphate => L-3,4-Dihydroxybutan-2-one 4-phosphate. D-Ribulose 5-phosphate <=> L-3,4-Dihydroxybutan-2-one 4-phosphate + Formate (R07281, EC 4.1.99.12). Catalysed by 3,4-dihydroxy 2-butanone 4-phosphate synthase / GTP cyclohydrolase II: ribBA.
Step 6: 5-Amino-6-(1-D-ribitylamino)uracil + L-3,4-Dihydroxybutan-2-one 4-phosphate => 6,7-Dimethyl-8-(D-ribityl)lumazine. 5-Amino-6-(1-D-ribitylamino)uracil + L-3,4-Dihydroxybutan-2-one 4-phosphate <=> 6,7-Dimethyl-8-(D-ribityl)lumazine + 2 H2O + Orthophosphate (R04457, EC 2.5.1.78). Catalysed by 6,7-dimethyl-8-ribityllumazine synthase: ribH (COCOR_02634).
Step 7: 6,7-Dimethyl-8-(D-ribityl)lumazine => Riboflavin. 2 6,7-Dimethyl-8-(D-ribityl)lumazine <=> Riboflavin + 5-Amino-6-(1-D-ribitylamino)uracil (R00066, EC 2.5.1.9). Catalysed by riboflavin synthase: ribE (COCOR_02633).
Step 8: Riboflavin => FMN. ATP + Riboflavin <=> ADP + FMN (R00549, EC 2.7.1.26). Catalysed by riboflavin kinase / FMN adenylyltransferase: ribF (COCOR_06289).
Step 9: FMN => FAD. ATP + FMN <=> Diphosphate + FAD (R00161, EC 2.7.7.2). Catalysed by riboflavin kinase / FMN adenylyltransferase: ribF.

## Reaction sequence 13 (genes listed for only part of it)
Step 1: Chorismate <=> Isochorismate (R01717, EC 5.4.4.2). Catalysed by menaquinone-specific isochorismate synthase: pchA (COCOR_04516).
Step 2: Isochorismate => 2-Succinyl-5-enolpyruvyl-6-hydroxy-3-cyclohexene-1-carboxylate. Isochorismate + 2-Oxoglutarate <=> 2-Succinyl-5-enolpyruvyl-6-hydroxy-3-cyclohexene-1-carboxylate + CO2 (R08165, EC 2.2.1.9). Catalysed by 2-succinyl-5-enolpyruvyl-6-hydroxy-3-cyclohexene-1-carboxylate synthase: menD (COCOR_04515).
Step 3: 2-Succinyl-5-enolpyruvyl-6-hydroxy-3-cyclohexene-1-carboxylate => (1R,6R)-6-Hydroxy-2-succinylcyclohexa-2,4-diene-1-carboxylate. 2-Succinyl-5-enolpyruvyl-6-hydroxy-3-cyclohexene-1-carboxylate <=> (1R,6R)-6-Hydroxy-2-succinylcyclohexa-2,4-diene-1-carboxylate + Pyruvate (R08166, EC 4.2.99.20). Catalysed by 2-succinyl-6-hydroxy-2,4-cyclohexadiene-1-carboxylate synthase: ytxM (COCOR_04514).
Step 4: (1R,6R)-6-Hydroxy-2-succinylcyclohexa-2,4-diene-1-carboxylate => 2-Succinylbenzoate. 2-Succinylbenzoate + H2O <=> (1R,6R)-6-Hydroxy-2-succinylcyclohexa-2,4-diene-1-carboxylate (R04031, EC 4.2.1.113). Catalysed by o-succinylbenzoate synthase: menC (COCOR_04512).
Step 5: 2-Succinylbenzoate => 2-Succinylbenzoyl-CoA. ATP + 2-Succinylbenzoate + CoA <=> AMP + Diphosphate + 2-Succinylbenzoyl-CoA (R04030, EC 6.2.1.26). Catalysed by o-succinylbenzoate---CoA ligase: menE (COCOR_04511).
Step 6: 2-Succinylbenzoyl-CoA => 1,4-Dihydroxy-2-naphthoyl-CoA. 2-Succinylbenzoyl-CoA <=> 1,4-Dihydroxy-2-naphthoyl-CoA + H2O (R07263, EC 4.1.3.36). Catalysed by naphthoate synthase: menB (COCOR_02731).
Step 7: 1,4-Dihydroxy-2-naphthoyl-CoA => 1,4-Dihydroxy-2-naphthoate. Reaction R07262. No gene is listed for this step.
Step 8: 1,4-Dihydroxy-2-naphthoate + all-trans-Polyprenyl diphosphate => Demethylmenaquinol. all-trans-Polyprenyl diphosphate + 1,4-Dihydroxy-2-naphthoate <=> Demethylmenaquinol + Diphosphate + CO2 (R10757, EC 2.5.1.74). Catalysed by 1,4-dihydroxy-2-naphthoate polyprenyltransferase: menA (COCOR_04513), menA1 (COCOR_04736).
Step 9: Demethylmenaquinol => Menaquinol. Demethylmenaquinol + S-Adenosyl-L-methionine <=> Menaquinol + S-Adenosyl-L-homocysteine (R09736, EC 2.1.1.163). Catalysed by demethylmenaquinone methyltransferase / 2-methoxy-6-polyprenyl-1,4-benzoquinol methylase: ubiE (COCOR_04518).

## Reaction sequence 14 (genes listed for only part of it)
Step 1: L-Glutamyl-tRNA(Glu) => (S)-4-Amino-5-oxopentanoate. Reaction R04109 (hemA), as in step 2 of reaction sequence 1.
Step 2: (S)-4-Amino-5-oxopentanoate => 5-Aminolevulinate. Reaction R02272 (hemL1, hemL), as in step 3 of reaction sequence 1.
Step 3: 5-Aminolevulinate => Porphobilinogen. Reaction R00036 (hemB), as in step 4 of reaction sequence 1.
Step 4: Porphobilinogen => Hydroxymethylbilane. Reaction R00084 (hemC), as in step 5 of reaction sequence 1.
Step 5: Hydroxymethylbilane => Uroporphyrinogen III. Reaction R03165 (hemD), as in step 6 of reaction sequence 1.
Step 6: Uroporphyrinogen III => Coproporphyrinogen III. Reaction R03197 (hemE), as in step 7 of reaction sequence 1.
Step 7: Coproporphyrinogen III => Coproporphyrin III. Coproporphyrinogen III + 3 Oxygen <=> Coproporphyrin III + 3 Hydrogen peroxide (R04178, EC 1.3.3.15). Catalysed by protoporphyrinogen/coproporphyrinogen III oxidase: hemG.
Step 8: Coproporphyrin III => Fe-coproporphyrin III. Fe-coproporphyrin III + 2 H+ <=> Coproporphyrin III + Fe2+ (R11329, EC 4.99.1.9). Catalysed by protoporphyrin/coproporphyrin ferrochelatase: hemH.
Step 9: Fe-coproporphyrin III => Heme. Reaction R11522. No gene is listed for this step.

## Reaction sequence 15
Step 1: L-Tryptophan => L-Formylkynurenine. L-Tryptophan + Oxygen <=> L-Formylkynurenine (R00678, EC 1.13.11.11). Catalysed by tryptophan 2,3-dioxygenase: kynA1 (COCOR_07991).

This pathway is Biosynthesis of cofactors - Corallococcus coralloides.
KEGG pathway ccx01240
Class: Pathway map
